# Biosynthesis of secondary metabolites - Desulfoglaeba alkanexedens (part 2 of 2)
KEGG pathway dax01110
Organism: Desulfoglaeba alkanexedens (Prokaryotes > Bacteria > Thermodesulfobacteriota > Desulfoglaeba)
Genes are placed on KEGG's reference pathway by orthology. The organism may not use every step.

Further reactions
- Chorismate <=> Prephenate (R01715, EC 5.4.99.5). Catalysed by chorismate mutase / prephenate dehydratase: pheA (FDQ92_13995).
- Prephenate <=> Phenylpyruvate. Prephenate <=> Phenylpyruvate + H2O + CO2 (R01373, EC 4.2.1.51). Catalysed by chorismate mutase / prephenate dehydratase: pheA.
- Phenylpyruvate <=> L-Phenylalanine. L-Phenylalanine + 2-Oxoglutarate <=> Phenylpyruvate + L-Glutamate (R00694, EC 2.6.1.1, 2.6.1.9). Catalysed by aspartate aminotransferase: FDQ92_01625; histidinol-phosphate aminotransferase: FDQ92_08295; aspartate aminotransferase: FDQ92_14585.
- L-Arogenate <=> L-Phenylalanine. L-Arogenate <=> L-Phenylalanine + H2O + CO2 (R00691, EC 4.2.1.51). Catalysed by chorismate mutase / prephenate dehydratase: pheA.
- trans,trans-Farnesyl diphosphate <=> di-trans,poly-cis-Undecaprenyl diphosphate. trans,trans-Farnesyl diphosphate + 8 Isopentenyl diphosphate <=> di-trans,poly-cis-Undecaprenyl diphosphate + 8 Diphosphate (R06447, EC 2.5.1.31). Catalysed by undecaprenyl diphosphate synthase: FDQ92_04040.
- trans,trans-Farnesyl diphosphate <=> all-trans-Octaprenyl diphosphate. trans,trans-Farnesyl diphosphate + 5 Isopentenyl diphosphate <=> all-trans-Octaprenyl diphosphate + 5 Diphosphate (R09248, EC 2.5.1.90). Catalysed by octaprenyl-diphosphate synthase: FDQ92_09385.
- Acyl-carrier protein + Malonyl-CoA <=> Malonyl-[acyl-carrier protein]. Malonyl-CoA + Acyl-carrier protein <=> CoA + Malonyl-[acyl-carrier protein] (R01626, EC 2.3.1.39). Catalysed by [acyl-carrier-protein] S-malonyltransferase: fabD (FDQ92_01585).
- Acetate <=> Acetyl-CoA. ATP + Acetate + CoA <=> AMP + Diphosphate + Acetyl-CoA (R00235, EC 6.2.1.1). Catalysed by acetyl-CoA synthetase: acs (FDQ92_14975).
- Malonyl-CoA <=> Dodecanoyl-[acyl-carrier protein]. Malonyl-CoA + Acetyl-CoA <=> Dodecanoyl-[acyl-carrier protein] (R11671). Catalysed by 3-oxoacyl-[acyl-carrier protein] reductase: FDQ92_08975, fabG (FDQ92_10860), FDQ92_10945; [acyl-carrier-protein] S-malonyltransferase: fabD.
- L-Aspartate <=> Oxaloacetate. L-Aspartate + 2-Oxoglutarate <=> Oxaloacetate + L-Glutamate (R00355, EC 2.6.1.1). Catalysed by aspartate aminotransferase: FDQ92_01625; aspartate aminotransferase: FDQ92_14585.
- Oxaloacetate <=> Phosphoenolpyruvate. ATP + Oxaloacetate <=> ADP + Phosphoenolpyruvate + CO2 (R00341, EC 4.1.1.49). Catalysed by phosphoenolpyruvate carboxykinase (ATP): pckA (FDQ92_03955).
- Pyruvate <=> Phosphoenolpyruvate. ATP + Pyruvate + H2O <=> AMP + Phosphoenolpyruvate + Orthophosphate (R00199, EC 2.7.9.2). Catalysed by pyruvate, water dikinase: FDQ92_04550, FDQ92_04620, FDQ92_10140.
- Pyruvate <=> Phosphoenolpyruvate. ATP + Pyruvate <=> ADP + Phosphoenolpyruvate (R00200, EC 2.7.1.40). Catalysed by pyruvate kinase: pyk (FDQ92_00395).
- Pyruvate <=> Acetyl-CoA. Pyruvate + CoA + NAD+ <=> Acetyl-CoA + CO2 + NADH + H+ (R00209, EC 1.2.1.104). Catalysed by dihydrolipoyl dehydrogenase: lpdA.
- Pyruvate <=> Acetyl-CoA. 2 Reduced ferredoxin + Acetyl-CoA + CO2 + 2 H+ <=> 2 Oxidized ferredoxin + Pyruvate + CoA (R01196, EC 1.2.7.1, 1.2.7.11). Catalysed by pyruvate ferredoxin oxidoreductase alpha subunit: porA (FDQ92_07715); pyruvate ferredoxin oxidoreductase beta subunit: FDQ92_07720; pyruvate ferredoxin oxidoreductase delta subunit: FDQ92_07710; pyruvate ferredoxin oxidoreductase gamma subunit: FDQ92_07705; 2-oxoglutarate/2-oxoacid ferredoxin oxidoreductase subunit alpha: FDQ92_13515, FDQ92_14935; 2-oxoglutarate/2-oxoacid ferredoxin oxidoreductase subunit beta: FDQ92_13520, FDQ92_14930.
- 4-Coumarate <=> 4-Hydroxystyrene. 4-Coumarate <=> 4-Hydroxystyrene + CO2 (R02952, EC 4.1.1.102). Catalysed by flavin prenyltransferase: FDQ92_08505.
- L-Tyrosine <=> 3-(4-Hydroxyphenyl)pyruvate. L-Tyrosine + 2-Oxoglutarate <=> 3-(4-Hydroxyphenyl)pyruvate + L-Glutamate (R00734, EC 2.6.1.1, 2.6.1.9). Catalysed by aspartate aminotransferase: FDQ92_01625; histidinol-phosphate aminotransferase: FDQ92_08295; aspartate aminotransferase: FDQ92_14585.
- Dimethylallyl diphosphate <=> tRNA containing 6-isopentenyladenosine. Dimethylallyl diphosphate + tRNA adenine <=> Diphosphate + tRNA containing 6-isopentenyladenosine (R01122, EC 2.5.1.75). Catalysed by tRNA dimethylallyltransferase: miaA (FDQ92_13740).
- Chorismate <=> 3-[(1-Carboxyvinyl)oxy]benzoate. Chorismate <=> 3-[(1-Carboxyvinyl)oxy]benzoate + H2O (R10666, EC 4.2.1.151). Catalysed by chorismate dehydratase: FDQ92_08510.
- 3-[(1-Carboxyvinyl)oxy]benzoate <=> 6-Amino-6-deoxyfutalosine. S-Adenosyl-L-methionine + 3-[(1-Carboxyvinyl)oxy]benzoate + H2O <=> 6-Amino-6-deoxyfutalosine + L-Methionine + HCO3- (R10667, EC 2.5.1.120). Catalysed by aminodeoxyfutalosine synthase: mqnE (FDQ92_08525).
- Dehypoxanthine futalosine <=> Cyclic dehypoxanthine futalosine. Dehypoxanthine futalosine + S-Adenosyl-L-methionine <=> Cyclic dehypoxanthine futalosine + 5'-Deoxyadenosine + L-Methionine (R08588, EC 1.21.98.1). Catalysed by cyclic dehypoxanthinyl futalosine synthase: mqnC (FDQ92_08520).
- Cyclic dehypoxanthine futalosine <=> 1,4-Dihydroxy-6-naphthoate. Cyclic dehypoxanthine futalosine <=> 1,4-Dihydroxy-6-naphthoate + Glycerone (R08589, EC 4.1.99.29). Catalysed by 5,8-dihydroxy-2-naphthoate synthase: FDQ92_05885.
- Menaquinone <=> Menaquinol. Menaquinone + H+ + NADH <=> Menaquinol + NAD+ (R02964, EC 1.6.5.2). Catalysed by NAD(P)H dehydrogenase (quinone): FDQ92_06085.
- 6-Amino-6-deoxyfutalosine <=> Futalosine. 6-Amino-6-deoxyfutalosine + H2O <=> Futalosine + Ammonia (R10695, EC 3.5.4.40). Catalysed by aminodeoxyfutalosine deaminase: FDQ92_08515.
- Futalosine <=> Dehypoxanthine futalosine. Futalosine + H2O <=> Dehypoxanthine futalosine + Hypoxanthine (R08587, EC 3.2.2.26). Catalysed by futalosine hydrolase: FDQ92_05880.
- Phylloquinol <=> Phylloquinone. Phylloquinone + NADH + H+ <=> Phylloquinol + NAD+ (R03816, EC 1.6.5.2). Catalysed by NAD(P)H dehydrogenase (quinone): FDQ92_06085.
- 2-Oxoglutarate <=> Succinyl-CoA. 2 Reduced ferredoxin + Succinyl-CoA + CO2 + 2 H+ <=> 2 Oxidized ferredoxin + 2-Oxoglutarate + CoA (R01197, EC 1.2.7.11, 1.2.7.3). Catalysed by 2-oxoglutarate/2-oxoacid ferredoxin oxidoreductase subunit alpha: FDQ92_13515, FDQ92_14935; 2-oxoglutarate/2-oxoacid ferredoxin oxidoreductase subunit beta: FDQ92_13520, FDQ92_14930; 2-oxoglutarate ferredoxin oxidoreductase subunit delta: FDQ92_14940; 2-oxoglutarate ferredoxin oxidoreductase subunit gamma: FDQ92_14925.
- 2-Oxoglutarate <=> Succinyl-CoA. 2-Oxoglutarate + CoA + NAD+ <=> Succinyl-CoA + CO2 + NADH + H+ (R08549, EC 1.2.1.105). Catalysed by 2-oxoglutarate dehydrogenase E1 component: FDQ92_05620; dihydrolipoyl dehydrogenase: lpdA; 2-oxoglutarate dehydrogenase E2 component (dihydrolipoamide succinyltransferase): odhB (FDQ92_05615).
- L-Glutamate <=> 2-Oxoglutarate. 2 L-Glutamate + NADP+ <=> L-Glutamine + 2-Oxoglutarate + NADPH + H+ (R00114, EC 1.4.1.13). Catalysed by glutamate synthase (NADPH) large chain: FDQ92_10380; glutamate synthase (NADPH) small chain: gltA (FDQ92_06140), gltA (FDQ92_10790).
- L-Glutamate <=> L-Glutamyl 5-phosphate. ATP + L-Glutamate <=> ADP + L-Glutamyl 5-phosphate (R00239, EC 2.7.2.11). Catalysed by glutamate 5-kinase: proB (FDQ92_05380).
- L-Glutamate <=> N-Acetyl-L-glutamate. Acetyl-CoA + L-Glutamate <=> CoA + N-Acetyl-L-glutamate (R00259, EC 2.3.1.1). Catalysed by amino-acid N-acetyltransferase: FDQ92_03050; glutamate N-acetyltransferase / amino-acid N-acetyltransferase: argJ (FDQ92_10810).
- N-Acetyl-L-glutamate <=> N-Acetyl-L-glutamate 5-phosphate. ATP + N-Acetyl-L-glutamate <=> ADP + N-Acetyl-L-glutamate 5-phosphate (R02649, EC 2.7.2.8). Catalysed by acetylglutamate kinase: argB (FDQ92_00915).
- Protoporphyrin <=> Magnesium protoporphyrin. ATP + Protoporphyrin + Magnesium cation + H2O <=> ADP + Orthophosphate + Magnesium protoporphyrin + 2 H+ (R03877, EC 6.6.1.1). Catalysed by magnesium chelatase subunit D: FDQ92_03495.
- 3-Phospho-D-glycerate <=> 3-Phospho-D-glyceroyl phosphate. ATP + 3-Phospho-D-glycerate <=> ADP + 3-Phospho-D-glyceroyl phosphate (R01512, EC 2.7.2.3). Catalysed by phosphoglycerate kinase: FDQ92_13320.
- 3-Phospho-D-glycerate <=> 3-Phosphonooxypyruvate. 3-Phospho-D-glycerate + NAD+ <=> 3-Phosphonooxypyruvate + NADH + H+ (R01513, EC 1.1.1.95). Catalysed by D-3-phosphoglycerate dehydrogenase / 2-oxoglutarate reductase: FDQ92_05405.
- O-Phospho-L-serine <=> 3-Phosphonooxypyruvate. O-Phospho-L-serine + 2-Oxoglutarate <=> 3-Phosphonooxypyruvate + L-Glutamate (R04173, EC 2.6.1.52). Catalysed by phosphoserine aminotransferase: serC (FDQ92_01655).
- 2-(2'-Methylthio)ethylmalic acid <=> 3-(2'-Methylthio)ethylmalic acid (R08620, EC 4.2.1.170). Catalysed by 3-isopropylmalate/(R)-2-methylmalate dehydratase large subunit: leuC.
- 2-Oxo-5-methylthiopentanoic acid <=> Homomethionine. 2-Oxo-5-methylthiopentanoic acid + L-Amino acid <=> Homomethionine + 2-Oxo acid (R08622, EC 2.6.1.-). Catalysed by branched-chain amino acid aminotransferase: FDQ92_09855, FDQ92_12185.
- 2-Phospho-D-glycerate <=> Phosphoenolpyruvate. 2-Phospho-D-glycerate <=> Phosphoenolpyruvate + H2O (R00658, EC 4.2.1.11). Catalysed by enolase 1/2/3: FDQ92_09630.
- 2-Phospho-D-glycerate <=> 3-Phospho-D-glycerate (R01518, EC 5.4.2.12). Catalysed by 2,3-bisphosphoglycerate-independent phosphoglycerate mutase: FDQ92_07175; 2,3-bisphosphoglycerate-independent phosphoglycerate mutase: FDQ92_12605.
- Ammonia <=> L-Glutamine. L-Glutamine + H2O <=> L-Glutamate + Ammonia (R00256, EC 3.5.1.2, 6.3.5.5). Catalysed by carbamoyl-phosphate synthase large subunit: carB; carbamoyl-phosphate synthase small subunit: carA; phosphoribosylformylglycinamidine synthase subunit PurQ / glutaminase: FDQ92_14465.
- L-Proline <=> (S)-1-Pyrroline-5-carboxylate. L-Proline + NAD+ <=> (S)-1-Pyrroline-5-carboxylate + NADH + H+ (R01248, EC 1.5.1.2). Catalysed by pyrroline-5-carboxylate reductase: proC (FDQ92_04275).
- L-Proline <=> (S)-1-Pyrroline-5-carboxylate. L-Proline + NADP+ <=> (S)-1-Pyrroline-5-carboxylate + NADPH + H+ (R01251, EC 1.5.1.2). Catalysed by pyrroline-5-carboxylate reductase: proC.
- CDP-diacylglycerol <=> Phosphatidylserine. CDP-diacylglycerol + L-Serine <=> CMP + Phosphatidylserine (R01800, EC 2.7.8.8). Catalysed by CDP-diacylglycerol---serine O-phosphatidyltransferase: pssA (FDQ92_02900).
- Phosphatidylserine <=> Phosphatidylethanolamine. Phosphatidylserine <=> Phosphatidylethanolamine + CO2 (R02055, EC 4.1.1.65). Catalysed by phosphatidylserine decarboxylase: FDQ92_02905.
- Phosphatidate <=> CDP-diacylglycerol. CTP + Phosphatidate <=> Diphosphate + CDP-diacylglycerol (R01799, EC 2.7.7.41). Catalysed by phosphatidate cytidylyltransferase: FDQ92_04035.
- Phosphatidate <=> 1-Acyl-sn-glycerol 3-phosphate. Phosphatidate + CoA <=> 1-Acyl-sn-glycerol 3-phosphate + Acyl-CoA (R02241, EC 2.3.1.51). Catalysed by 1-acyl-sn-glycerol-3-phosphate acyltransferase: FDQ92_09350.
- ADP <=> ATP. ATP + NDP <=> ADP + Nucleoside triphosphate (R00331, EC 2.7.4.6). Catalysed by nucleoside-diphosphate kinase: FDQ92_11925.
- L-Glutamate 5-semialdehyde <=> L-Glutamyl 5-phosphate. L-Glutamate 5-semialdehyde + Orthophosphate + NADP+ <=> L-Glutamyl 5-phosphate + NADPH + H+ (R03313, EC 1.2.1.41). Catalysed by glutamate-5-semialdehyde dehydrogenase: FDQ92_05385.
- N-Acetyl-L-glutamate 5-semialdehyde <=> N-Acetyl-L-glutamate 5-phosphate. N-Acetyl-L-glutamate 5-semialdehyde + Orthophosphate + NADP+ <=> N-Acetyl-L-glutamate 5-phosphate + NADPH + H+ (R03443, EC 1.2.1.38). Catalysed by N-acetyl-gamma-glutamyl-phosphate reductase: FDQ92_01615.
- S-Adenosylmethioninamine + Putrescine <=> Spermidine. S-Adenosylmethioninamine + Putrescine <=> 5'-Methylthioadenosine + Spermidine (R01920, EC 2.5.1.16). Catalysed by spermidine synthase: speE (FDQ92_08105), FDQ92_13705.
- sn-Glycerol 3-phosphate <=> Glycerone phosphate. sn-Glycerol 3-phosphate + NAD+ <=> Glycerone phosphate + NADH + H+ (R00842, EC 1.1.1.94). Catalysed by glycerol-3-phosphate dehydrogenase (NAD(P)+): FDQ92_07460.
- sn-Glycerol 3-phosphate <=> Glycerone phosphate. sn-Glycerol 3-phosphate + NADP+ <=> Glycerone phosphate + NADPH + H+ (R00844, EC 1.1.1.94). Catalysed by glycerol-3-phosphate dehydrogenase (NAD(P)+): FDQ92_07460.
- sn-Glycerol 3-phosphate <=> 1-Acyl-sn-glycerol 3-phosphate. sn-Glycerol 3-phosphate + Acyl-CoA <=> 1-Acyl-sn-glycerol 3-phosphate + CoA (R00851, EC 2.3.1.15). Catalysed by glycerol-3-phosphate O-acyltransferase: FDQ92_04425.
- D-Ribulose 5-phosphate <=> D-Xylulose 5-phosphate (R01529, EC 5.1.3.1). Catalysed by ribulose-phosphate 3-epimerase: FDQ92_08820.
- 2-Polyprenyl-6-methoxy-1,4-benzoquinone <=> 2-Polyprenyl-3-methyl-6-methoxy-1,4-benzoquinone. 2-Polyprenyl-6-methoxy-1,4-benzoquinone + S-Adenosyl-L-methionine <=> 2-Polyprenyl-3-methyl-6-methoxy-1,4-benzoquinone + S-Adenosyl-L-homocysteine (R08774). Catalysed by demethylmenaquinone methyltransferase / 2-methoxy-6-polyprenyl-1,4-benzoquinol methylase: ubiE.
- D-Fructose 6-phosphate <=> D-Fructose 1,6-bisphosphate. ATP + D-Fructose 6-phosphate <=> ADP + D-Fructose 1,6-bisphosphate (R00756, EC 2.7.1.11). Catalysed by 6-phosphofructokinase 1: FDQ92_01475, FDQ92_05570; ATP-dependent phosphofructokinase / diphosphate-dependent phosphofructokinase: FDQ92_14730.
- D-Fructose 1,6-bisphosphate <=> Glycerone phosphate + D-Glyceraldehyde 3-phosphate (R01068, EC 4.1.2.13). Catalysed by fructose-bisphosphate aldolase, class II: FDQ92_02695.
- D-Glyceraldehyde 3-phosphate <=> Glycerone phosphate (R01015, EC 5.3.1.1). Catalysed by triosephosphate isomerase (TIM): FDQ92_13315.
- D-Glyceraldehyde 3-phosphate <=> 3-Phospho-D-glyceroyl phosphate. D-Glyceraldehyde 3-phosphate + Orthophosphate + NAD+ <=> 3-Phospho-D-glyceroyl phosphate + NADH + H+ (R01061, EC 1.2.1.12). Catalysed by glyceraldehyde 3-phosphate dehydrogenase (phosphorylating): gap (FDQ92_13325), FDQ92_13330.
- D-Glyceraldehyde 3-phosphate + D-Fructose 6-phosphate <=> D-Erythrose 4-phosphate + D-Xylulose 5-phosphate. D-Fructose 6-phosphate + D-Glyceraldehyde 3-phosphate <=> D-Erythrose 4-phosphate + D-Xylulose 5-phosphate (R01067, EC 2.2.1.1). Catalysed by transketolase: FDQ92_13680.
- D-Glyceraldehyde 3-phosphate + Sedoheptulose 7-phosphate <=> D-Xylulose 5-phosphate + D-Ribose 5-phosphate. Sedoheptulose 7-phosphate + D-Glyceraldehyde 3-phosphate <=> D-Ribose 5-phosphate + D-Xylulose 5-phosphate (R01641, EC 2.2.1.1). Catalysed by transketolase: FDQ92_13680.
- D-Ribose 5-phosphate <=> 5-Phospho-alpha-D-ribose 1-diphosphate. ATP + D-Ribose 5-phosphate <=> AMP + 5-Phospho-alpha-D-ribose 1-diphosphate (R01049, EC 2.7.6.1). Catalysed by ribose-phosphate pyrophosphokinase: FDQ92_03035, FDQ92_05425.
- D-Ribose 5-phosphate <=> D-Ribulose 5-phosphate (R01056, EC 5.3.1.6). Catalysed by ribose 5-phosphate isomerase B: rpiB (FDQ92_10850).
- D-Glyceraldehyde 3-phosphate + Sedoheptulose 7-phosphate <=> D-Erythrose 4-phosphate + D-Fructose 6-phosphate. Sedoheptulose 7-phosphate + D-Glyceraldehyde 3-phosphate <=> D-Erythrose 4-phosphate + D-Fructose 6-phosphate (R08575, EC 2.2.1.2). Catalysed by transaldolase: fsa (FDQ92_00980).
- D-Fructose 6-phosphate <=> D-Fructose 1,6-bisphosphate. D-Fructose 1,6-bisphosphate + H2O <=> D-Fructose 6-phosphate + Orthophosphate (R00762, EC 3.1.3.11). Catalysed by fructose-1,6-bisphosphatase I: FDQ92_14285.
- D-Fructose 6-phosphate <=> D-Fructose 1,6-bisphosphate. Diphosphate + D-Fructose 6-phosphate <=> Orthophosphate + D-Fructose 1,6-bisphosphate (R00764, EC 2.7.1.90). Catalysed by ATP-dependent phosphofructokinase / diphosphate-dependent phosphofructokinase: FDQ92_14730.
- 2-Oxoadipate <=> Glutaryl-CoA. 2-Oxoadipate + CoA + NAD+ <=> Glutaryl-CoA + CO2 + NADH + H+ (R01933, EC 1.2.1.-). Catalysed by dihydrolipoyl dehydrogenase: lpdA; 2-oxoglutarate dehydrogenase E2 component (dihydrolipoamide succinyltransferase): odhB.
- Indole <=> L-Tryptophan. L-Serine + Indole <=> L-Tryptophan + H2O (R00674, EC 4.2.1.20). Catalysed by tryptophan synthase alpha chain: FDQ92_10470; tryptophan synthase beta chain: trpB; tryptophan synthase beta chain: FDQ92_07330.
- S-Adenosyl-L-methionine <=> S-Adenosylmethioninamine. S-Adenosyl-L-methionine + H+ <=> S-Adenosylmethioninamine + CO2 (R00178, EC 4.1.1.50). Catalysed by S-adenosylmethionine decarboxylase: speD (FDQ92_08130), FDQ92_13700.
- Agmatine <=> Putrescine. Agmatine + H2O <=> Putrescine + Urea (R01157, EC 3.5.3.11). Catalysed by agmatinase: speB (FDQ92_08135).
- N1-(3-Aminopropyl)agmatine <=> Spermidine. N1-(3-Aminopropyl)agmatine + H2O <=> Spermidine + Urea (R10347, EC 3.5.3.24). Catalysed by N1-aminopropylagmatine ureohydrolase: speB.
- Isocitrate <=> Oxalosuccinate. Isocitrate + NADP+ <=> Oxalosuccinate + NADPH + H+ (R01899, EC 1.1.1.42). Catalysed by isocitrate dehydrogenase: icd (FDQ92_04075).
- Oxalosuccinate <=> 2-Oxoglutarate. Oxalosuccinate <=> 2-Oxoglutarate + CO2 (R00268, EC 1.1.1.42). Catalysed by isocitrate dehydrogenase: icd.
- (S)-Malate <=> Fumarate. (S)-Malate <=> Fumarate + H2O (R01082, EC 4.2.1.2). Catalysed by fumarate hydratase subunit alpha: FDQ92_14945; fumarate hydratase subunit beta: FDQ92_14950; fumarate hydratase, class II: FDQ92_04885.
- D-Glucose 1-phosphate <=> alpha-D-Glucose 6-phosphate (R00959, EC 5.4.2.2). Catalysed by phosphoglucomutase: FDQ92_06690; phosphomannomutase / phosphoglucomutase: FDQ92_06505.
- alpha-D-Glucose 6-phosphate <=> beta-D-Glucose 6-phosphate (R02739, EC 5.3.1.9). Catalysed by glucose-6-phosphate isomerase: FDQ92_05580.
- alpha-D-Glucose 6-phosphate <=> beta-D-Fructose 6-phosphate (R02740, EC 5.3.1.9). Catalysed by glucose-6-phosphate isomerase: FDQ92_05580.
- alpha-D-Glucose 6-phosphate <=> D-Fructose 6-phosphate (R13199, EC 5.3.1.9). Catalysed by glucose-6-phosphate isomerase: FDQ92_05580.
- D-Glucose 1-phosphate <=> D-Glucose 6-phosphate (R08639, EC 5.4.2.2). Catalysed by phosphoglucomutase: FDQ92_06690; phosphomannomutase / phosphoglucomutase: FDQ92_06505.
- D-Glucose 6-phosphate <=> D-Glucose. ATP + D-Glucose <=> ADP + D-Glucose 6-phosphate (R00299, EC 2.7.1.2). Catalysed by glucokinase: FDQ92_14270.
- D-Glucose 6-phosphate <=> D-Fructose 6-phosphate (R00771, EC 5.3.1.9). Catalysed by glucose-6-phosphate isomerase: FDQ92_05580.
- D-Glucose 6-phosphate <=> 1D-myo-Inositol 3-phosphate (R07324, EC 5.5.1.4). Catalysed by myo-inositol-1-phosphate synthase: FDQ92_06575.
- 1D-myo-Inositol 3-phosphate <=> myo-Inositol. 1D-myo-Inositol 3-phosphate + H2O <=> myo-Inositol + Orthophosphate (R01187, EC 3.1.3.25). Catalysed by myo-inositol-1(or 4)-monophosphatase: FDQ92_08310.
- Starch <=> D-Glucose 1-phosphate. Starch + Orthophosphate <=> Amylose + D-Glucose 1-phosphate (R02111, EC 2.4.1.1). Catalysed by glycogen phosphorylase: glgP (FDQ92_10805); 4-alpha-glucanotransferase: treY.
- Starch <=> Maltose + Dextrin. Starch <=> Dextrin + Maltose (R02112, EC 3.2.1.1). Catalysed by maltose alpha-D-glucosyltransferase / alpha-amylase: treS (FDQ92_12855).
- Maltodextrin <=> Maltose. Maltodextrin + H2O <=> Maltose (R11262, EC 3.2.1.1). Catalysed by maltose alpha-D-glucosyltransferase / alpha-amylase: treS.
- Succinate <=> Succinyl-CoA. ATP + Succinate + CoA <=> ADP + Orthophosphate + Succinyl-CoA (R00405, EC 6.2.1.5). Catalysed by succinyl-CoA synthetase alpha subunit: sucD (FDQ92_10225); succinyl-CoA synthetase beta subunit: sucC (FDQ92_10220).
- Succinate <=> Fumarate. Quinone + Succinate <=> Hydroquinone + Fumarate (R02164, EC 1.3.5.1). Catalysed by succinate dehydrogenase flavoprotein subunit: FDQ92_09640, sdhA (FDQ92_14965); succinate dehydrogenase iron-sulfur subunit: FDQ92_09645, FDQ92_14970; succinate dehydrogenase cytochrome b subunit: sdhC (FDQ92_14955); succinate dehydrogenase membrane anchor subunit: sdhD (FDQ92_14960).
- Succinate <=> Succinyl-CoA. Succinyl-CoA + Acetate <=> Acetyl-CoA + Succinate (R10343, EC 2.8.3.18). Catalysed by succinyl-CoA:acetate CoA-transferase: FDQ92_05565.
- Aminofructose 6-phosphate <=> Iminoerythrose 4-phosphate. Aminofructose 6-phosphate + D-Ribose 5-phosphate <=> Iminoerythrose 4-phosphate + Sedoheptulose 7-phosphate (R06590, EC 2.2.1.1). Catalysed by transketolase: FDQ92_13680.
- AMP <=> ADP. ATP + AMP <=> 2 ADP (R00127, EC 2.7.4.3). Catalysed by adenylate kinase: FDQ92_01765.
- IMP <=> 1-(5'-Phosphoribosyl)-5-formamido-4-imidazolecarboxamide. IMP + H2O <=> 1-(5'-Phosphoribosyl)-5-formamido-4-imidazolecarboxamide (R01127, EC 3.5.4.10). Catalysed by phosphoribosylaminoimidazolecarboxamide formyltransferase / IMP cyclohydrolase: FDQ92_08500.
- IMP <=> Xanthosine 5'-phosphate. IMP + NAD+ + H2O <=> Xanthosine 5'-phosphate + NADH + H+ (R01130, EC 1.1.1.205). Catalysed by IMP dehydrogenase: guaB (FDQ92_08265).
- Xanthosine 5'-phosphate <=> Xanthine. Xanthosine 5'-phosphate + Diphosphate <=> Xanthine + 5-Phospho-alpha-D-ribose 1-diphosphate (R02142, EC 2.4.2.8). Catalysed by hypoxanthine phosphoribosyltransferase: hpt (FDQ92_07040).
- Xanthosine 5'-phosphate <=> Xanthosine. Xanthosine 5'-phosphate + H2O <=> Xanthosine + Orthophosphate (R02719, EC 3.1.3.5). Catalysed by 5'/3'-nucleotidase: surE (FDQ92_14920); 5'-nucleotidase / UDP-sugar diphosphatase: FDQ92_12305.
- Xanthosine <=> Xanthine. Xanthosine + Orthophosphate <=> Xanthine + alpha-D-Ribose 1-phosphate (R02297, EC 2.4.2.1). Catalysed by purine-nucleoside phosphorylase: FDQ92_00070, FDQ92_15005.
- Sulfate <=> Adenylyl sulfate. ATP + Sulfate <=> Diphosphate + Adenylyl sulfate (R00529, EC 2.7.7.4). Catalysed by sulfate adenylyltransferase: FDQ92_07120, sat (FDQ92_09405).
- N-Acetylornithine <=> L-Ornithine. N-Acetylornithine + H2O <=> Acetate + L-Ornithine (R00669, EC 3.5.1.16). Catalysed by acetylornithine deacetylase: FDQ92_09235.
- Ethanol <=> Acetaldehyde. Ethanol + NAD+ <=> Acetaldehyde + NADH + H+ (R00754, EC 1.1.1.1). Catalysed by alcohol dehydrogenase, propanol-preferring: FDQ92_11975.
- 5-Phosphoribosylamine <=> 5-Phospho-alpha-D-ribose 1-diphosphate. 5-Phosphoribosylamine + Diphosphate + L-Glutamate <=> L-Glutamine + 5-Phospho-alpha-D-ribose 1-diphosphate + H2O (R01072, EC 2.4.2.14). Catalysed by amidophosphoribosyltransferase: FDQ92_04100.
- L-Leucine <=> 4-Methyl-2-oxopentanoate. L-Leucine + 2-Oxoglutarate <=> 4-Methyl-2-oxopentanoate + L-Glutamate (R01090, EC 2.6.1.42). Catalysed by branched-chain amino acid aminotransferase: FDQ92_09855, FDQ92_12185.
- Butanoyl-CoA <=> Crotonoyl-CoA. Butanoyl-CoA + FAD <=> FADH2 + Crotonoyl-CoA (R01175, EC 1.3.8.7). Catalysed by acyl-CoA dehydrogenase: FDQ92_13290.
- beta-D-Glucose <=> beta-D-Glucose 6-phosphate. ATP + beta-D-Glucose <=> ADP + beta-D-Glucose 6-phosphate (R01600, EC 2.7.1.2). Catalysed by glucokinase: FDQ92_14270.
- Apo-[acyl-carrier protein] <=> Acyl-carrier protein. CoA + Apo-[acyl-carrier protein] <=> Adenosine 3',5'-bisphosphate + Acyl-carrier protein (R01625, EC 2.7.8.7). Catalysed by holo-[acyl-carrier protein] synthase: acpS (FDQ92_02380).
- alpha-D-Glucose <=> alpha-D-Glucose 6-phosphate. ATP + alpha-D-Glucose <=> ADP + alpha-D-Glucose 6-phosphate (R01786, EC 2.7.1.2). Catalysed by glucokinase: FDQ92_14270.
- (S)-3-Hydroxybutanoyl-CoA <=> Acetoacetyl-CoA. (S)-3-Hydroxybutanoyl-CoA + NAD+ <=> Acetoacetyl-CoA + NADH + H+ (R01975, EC 1.1.1.35). Catalysed by 3-hydroxyacyl-CoA dehydrogenase / enoyl-CoA hydratase / 3-hydroxybutyryl-CoA epimerase: FDQ92_13120.
- N-Acetylornithine <=> N-Acetyl-L-glutamate 5-semialdehyde. N-Acetylornithine + 2-Oxoglutarate <=> N-Acetyl-L-glutamate 5-semialdehyde + L-Glutamate (R02283, EC 2.6.1.11). Catalysed by acetylornithine/N-succinyldiaminopimelate aminotransferase: FDQ92_00920.
- (S)-3-Hydroxybutanoyl-CoA <=> Crotonoyl-CoA. (S)-3-Hydroxybutanoyl-CoA <=> Crotonoyl-CoA + H2O (R03026, EC 4.2.1.150, 4.2.1.17). Catalysed by short-chain-enoyl-CoA hydratase: FDQ92_01700, FDQ92_06595, FDQ92_10970; 3-hydroxyacyl-CoA dehydrogenase / enoyl-CoA hydratase / 3-hydroxybutyryl-CoA epimerase: FDQ92_13120.
- (S)-2-Methylbutanoyl-CoA <=> 2-Methylbut-2-enoyl-CoA. (S)-2-Methylbutanoyl-CoA + Acceptor <=> 2-Methylbut-2-enoyl-CoA + Reduced acceptor (R03172, EC 1.3.8.7). Catalysed by acyl-CoA dehydrogenase: FDQ92_13290.
- 5-Phosphoribosylamine <=> 5'-Phosphoribosylglycinamide. ATP + 5-Phosphoribosylamine + Glycine <=> ADP + Orthophosphate + 5'-Phosphoribosylglycinamide (R04144, EC 6.3.4.13). Catalysed by phosphoribosylamine---glycine ligase: purD (FDQ92_07560).
- 5'-Phosphoribosylglycinamide <=> 5'-Phosphoribosyl-N-formylglycinamide. 10-Formyltetrahydrofolate + 5'-Phosphoribosylglycinamide <=> Tetrahydrofolate + 5'-Phosphoribosyl-N-formylglycinamide (R04325, EC 2.1.2.2). Catalysed by phosphoribosylglycinamide formyltransferase 1: purN (FDQ92_14470).
- 5'-Phosphoribosyl-N-formylglycinamide <=> 2-(Formamido)-N1-(5'-phosphoribosyl)acetamidine. ATP + 5'-Phosphoribosyl-N-formylglycinamide + L-Glutamine + H2O <=> ADP + Orthophosphate + 2-(Formamido)-N1-(5'-phosphoribosyl)acetamidine + L-Glutamate (R04463, EC 6.3.5.3). Catalysed by phosphoribosylformylglycinamidine synthase subunit PurQ / glutaminase: FDQ92_14465; phosphoribosylformylglycinamidine synthase subunit PurSL: FDQ92_14460.
- 2-(Formamido)-N1-(5'-phosphoribosyl)acetamidine <=> Aminoimidazole ribotide. ATP + 2-(Formamido)-N1-(5'-phosphoribosyl)acetamidine <=> ADP + Orthophosphate + Aminoimidazole ribotide (R04208, EC 6.3.3.1). Catalysed by phosphoribosylformylglycinamidine cyclo-ligase: FDQ92_10740.
- 5-Carboxyamino-1-(5-phospho-D-ribosyl)imidazole <=> 1-(5-Phospho-D-ribosyl)-5-amino-4-imidazolecarboxylate (R07405, EC 5.4.99.18). Catalysed by 5-(carboxyamino)imidazole ribonucleotide mutase: purE (FDQ92_07565).
- 1-(5-Phospho-D-ribosyl)-5-amino-4-imidazolecarboxylate <=> 1-(5'-Phosphoribosyl)-5-amino-4-(N-succinocarboxamide)-imidazole. ATP + 1-(5-Phospho-D-ribosyl)-5-amino-4-imidazolecarboxylate + L-Aspartate <=> ADP + Orthophosphate + 1-(5'-Phosphoribosyl)-5-amino-4-(N-succinocarboxamide)-imidazole (R04591, EC 6.3.2.6). Catalysed by phosphoribosylaminoimidazole-succinocarboxamide synthase: FDQ92_10035.
- 1-(5'-Phosphoribosyl)-5-amino-4-(N-succinocarboxamide)-imidazole <=> 1-(5'-Phosphoribosyl)-5-amino-4-imidazolecarboxamide. 1-(5'-Phosphoribosyl)-5-amino-4-(N-succinocarboxamide)-imidazole <=> Fumarate + 1-(5'-Phosphoribosyl)-5-amino-4-imidazolecarboxamide (R04559, EC 4.3.2.2). Catalysed by adenylosuccinate lyase: FDQ92_09610.
- 1-(5'-Phosphoribosyl)-5-amino-4-imidazolecarboxamide <=> 1-(5'-Phosphoribosyl)-5-formamido-4-imidazolecarboxamide. 10-Formyltetrahydrofolate + 1-(5'-Phosphoribosyl)-5-amino-4-imidazolecarboxamide <=> Tetrahydrofolate + 1-(5'-Phosphoribosyl)-5-formamido-4-imidazolecarboxamide (R04560, EC 2.1.2.3). Catalysed by phosphoribosylaminoimidazolecarboxamide formyltransferase / IMP cyclohydrolase: FDQ92_08500.
- (2S,3S)-3-Hydroxy-2-methylbutanoyl-CoA <=> 2-Methylacetoacetyl-CoA. (2S,3S)-3-Hydroxy-2-methylbutanoyl-CoA + NAD+ <=> 2-Methylacetoacetyl-CoA + NADH + H+ (R04203, EC 1.1.1.35). Catalysed by 3-hydroxyacyl-CoA dehydrogenase / enoyl-CoA hydratase / 3-hydroxybutyryl-CoA epimerase: FDQ92_13120.
- (2S,3S)-3-Hydroxy-2-methylbutanoyl-CoA <=> 2-Methylbut-2-enoyl-CoA. (2S,3S)-3-Hydroxy-2-methylbutanoyl-CoA <=> 2-Methylbut-2-enoyl-CoA + H2O (R04204, EC 4.2.1.17). Catalysed by 3-hydroxyacyl-CoA dehydrogenase / enoyl-CoA hydratase / 3-hydroxybutyryl-CoA epimerase: FDQ92_13120.
- 2-Octaprenyl-6-methoxy-1,4-benzoquinone <=> 2-Octaprenyl-3-methyl-6-methoxy-1,4-benzoquinone. 2-Octaprenyl-6-methoxy-1,4-benzoquinone + S-Adenosyl-L-methionine <=> 2-Octaprenyl-3-methyl-6-methoxy-1,4-benzoquinone + S-Adenosyl-L-homocysteine (R04990). Catalysed by demethylmenaquinone methyltransferase / 2-methoxy-6-polyprenyl-1,4-benzoquinol methylase: ubiE.
- UDP-glucose <=> Amylose. UDP-glucose + Amylose <=> UDP + Amylose (R00292, EC 2.4.1.11). Catalysed by glycogen synthase: FDQ92_03770.
- Enzyme N6-(dihydrolipoyl)lysine + NAD+ <=> Enzyme N6-(lipoyl)lysine + NADH + H+ (R07618, EC 1.8.1.4). Catalysed by dihydrolipoyl dehydrogenase: lpdA.

Other genes on the map
- FDQ92_13335: phosphoenolpyruvate synthase [K01006; EC 2.7.9.1]
- plsX (FDQ92_10880): phosphate acyltransferase PlsX [K03621; EC 2.3.1.274]
- FDQ92_09725: carbon-nitrogen hydrolase family protein [K12251; EC 3.5.1.53]

Modules complete in this genome
- Lysine biosynthesis, DAP aminotransferase pathway, aspartate => lysine (M00527)
- Valine/isoleucine biosynthesis, pyruvate => valine / 2-oxobutanoate => isoleucine (M00019)
- Shikimate pathway, phosphoenolpyruvate + erythrose-4P => chorismate (M00022)
- Tryptophan biosynthesis, chorismate => tryptophan (M00023)
- Pantothenate biosynthesis, valine/L-aspartate => pantothenate (M00119)
- Trehalose biosynthesis, D-glucose-1P => trehalose (M00565)
- Leucine biosynthesis, 2-oxoisovalerate => 2-oxoisocaproate (M00432)
- Heme biosynthesis, archaea, siroheme => heme (M00847)
- dTDP-L-Rha biosynthesis, Glc-1P => dTDP-L-Rha (M00793)
